Pathway: Glycolysis / Gluconeogenesis - Sinorhizobium meliloti Rm41
KEGG pathway smi00010
Organism: Sinorhizobium meliloti Rm41 (Prokaryotes > Bacteria > Alphaproteobacteria > Sinorhizobium)
The steps and any description are KEGG's general ones. This genome's genes are matched to them by orthology.
Class: Metabolism > Carbohydrate metabolism

Glycolysis is the process of converting glucose into pyruvate and generating small amounts of ATP (energy) and NADH (reducing power). It is a central pathway that produces important precursor metabolites: six-carbon compounds of glucose-6P and fructose-6P and three-carbon compounds of glycerone-P, glyceraldehyde-3P, glycerate-3P, phosphoenolpyruvate, and pyruvate. Acetyl-CoA, another important precursor metabolite, is produced by oxidative decarboxylation of pyruvate. When the enzyme genes of this pathway are examined in completely sequenced genomes, the reaction steps of three-carbon compounds from glycerone-P to pyruvate form a conserved core module, which is found in almost all organisms and which sometimes contains operon structures in bacterial genomes. Gluconeogenesis is a synthesis pathway of glucose from noncarbohydrate precursors. It is essentially a reversal of glycolysis with minor variations of alternative paths.

[Gluconeogenesis, oxaloacetate => fructose-6P (module M00003, complete in this genome)]
1. Oxaloacetate => Phosphoenolpyruvate. ATP + Oxaloacetate <=> ADP + Phosphoenolpyruvate + CO2 (R00341, EC 4.1.1.49). Catalysed by phosphoenolpyruvate carboxykinase (ATP): pckA (BN406_03179).
2. Phosphoenolpyruvate <=> 2-Phospho-D-glycerate. 2-Phospho-D-glycerate <=> Phosphoenolpyruvate + H2O (R00658, EC 4.2.1.11). Catalysed by enolase 1/2/3: eno (BN406_01175).
3. 2-Phospho-D-glycerate <=> 3-Phospho-D-glycerate (R01518, EC 5.4.2.11). Catalysed by 2,3-bisphosphoglycerate-dependent phosphoglycerate mutase: gpmA (BN406_03295).
4. 3-Phospho-D-glycerate <=> 3-Phospho-D-glyceroyl phosphate. ATP + 3-Phospho-D-glycerate <=> ADP + 3-Phospho-D-glyceroyl phosphate (R01512, EC 2.7.2.3). Catalysed by phosphoglycerate kinase: pgk (BN406_02623).
5. 3-Phospho-D-glyceroyl phosphate <=> D-Glyceraldehyde 3-phosphate. D-Glyceraldehyde 3-phosphate + Orthophosphate + NAD+ <=> 3-Phospho-D-glyceroyl phosphate + NADH + H+ (R01061, EC 1.2.1.12). Catalysed by glyceraldehyde 3-phosphate dehydrogenase (phosphorylating): gap (BN406_02621).
6. D-Glyceraldehyde 3-phosphate <=> Glycerone phosphate (R01015, EC 5.3.1.1). Catalysed by triosephosphate isomerase (TIM): tpiA1 (BN406_01170), tpiA (BN406_06677).
7. Glycerone phosphate + D-Glyceraldehyde 3-phosphate <=> D-Fructose 1,6-bisphosphate. D-Fructose 1,6-bisphosphate <=> Glycerone phosphate + D-Glyceraldehyde 3-phosphate (R01068, EC 4.1.2.13). Catalysed by fructose-bisphosphate aldolase, class I: fbaB (BN406_02625), fda (BN406_06665); fructose-bisphosphate aldolase, class II: fba (BN406_05800), cbbA (BN406_06464).
8. D-Fructose 1,6-bisphosphate => D-Fructose 6-phosphate. D-Fructose 1,6-bisphosphate + H2O <=> D-Fructose 6-phosphate + Orthophosphate (R00762, EC 3.1.3.11). Catalysed by fructose-1,6-bisphosphatase I: cbbF (BN406_06461).

[Pyruvate oxidation, pyruvate => acetyl-CoA (module M00307, complete in this genome)]
1. Pyruvate + Thiamin diphosphate => 2-(alpha-Hydroxyethyl)thiamine diphosphate. Pyruvate + Thiamin diphosphate <=> 2-(alpha-Hydroxyethyl)thiamine diphosphate + CO2 (R00014, EC 1.2.4.1). Catalysed by pyruvate dehydrogenase E1 component subunit alpha: pdhA (BN406_01178); pyruvate dehydrogenase E1 component subunit beta: pdhB (BN406_01179).
2. 2-(alpha-Hydroxyethyl)thiamine diphosphate + Enzyme N6-(lipoyl)lysine <=> [Dihydrolipoyllysine-residue acetyltransferase] S-acetyldihydrolipoyllysine + Thiamin diphosphate (R03270, EC 1.2.4.1). Catalysed by pyruvate dehydrogenase E1 component subunit alpha: pdhA; pyruvate dehydrogenase E1 component subunit beta: pdhB.
3. [Dihydrolipoyllysine-residue acetyltransferase] S-acetyldihydrolipoyllysine <=> Acetyl-CoA + Enzyme N6-(dihydrolipoyl)lysine. Acetyl-CoA + Enzyme N6-(dihydrolipoyl)lysine <=> CoA + [Dihydrolipoyllysine-residue acetyltransferase] S-acetyldihydrolipoyllysine (R02569, EC 2.3.1.12). Catalysed by pyruvate dehydrogenase E2 component (dihydrolipoyllysine-residue acetyltransferase): pdhC (BN406_01180), pdhC (BN406_06653), acoC1 (BN406_06766), acoC3 (BN406_06774).
- Alternative to steps 1-3: Pyruvate => Acetyl-CoA. Pyruvate + CoA + NAD+ <=> Acetyl-CoA + CO2 + NADH + H+ (R00209, EC 1.2.1.104). Catalysed by pyruvate dehydrogenase E1 component subunit alpha: pdhA; pyruvate dehydrogenase E1 component subunit beta: pdhB; dihydrolipoyl dehydrogenase: lpdA (BN406_01183), lpdV (BN406_02792), LPD2 (BN406_02904), lpdA (BN406_06654); pyruvate dehydrogenase E2 component (dihydrolipoyllysine-residue acetyltransferase): pdhC, acoC1, acoC3.
4. Enzyme N6-(dihydrolipoyl)lysine <=> Enzyme N6-(lipoyl)lysine. Enzyme N6-(dihydrolipoyl)lysine + NAD+ <=> Enzyme N6-(lipoyl)lysine + NADH + H+ (R07618, EC 1.8.1.4). Catalysed by dihydrolipoyl dehydrogenase: lpdA, lpdV, LPD2.

[Glycolysis (Embden-Meyerhof pathway), glucose => pyruvate (module M00001, partly present)]
1. alpha-D-Glucose => alpha-D-Glucose 6-phosphate. ATP + alpha-D-Glucose <=> ADP + alpha-D-Glucose 6-phosphate (R01786, EC 2.7.1.2). Catalysed by glucokinase: glk (BN406_03292).
2. alpha-D-Glucose 6-phosphate <=> D-Fructose 6-phosphate (R13199, EC 5.3.1.9). Catalysed by glucose-6-phosphate isomerase: pgi (BN406_00131); glucose-6-phosphate isomerase, archaeal: pgiA1 (BN406_02402), pgiA2 (BN406_05522).
3. D-Fructose 6-phosphate => D-Fructose 1,6-bisphosphate. Reaction R00756 or R05805. No gene is listed for this step.
4. D-Fructose 1,6-bisphosphate <=> Glycerone phosphate + D-Glyceraldehyde 3-phosphate. Reaction R01068 (fbaB, fda, fba, cbbA), as in step 7 of module M00003.
5. Glycerone phosphate <=> D-Glyceraldehyde 3-phosphate. Reaction R01015 (tpiA1, tpiA), as in step 6 of module M00003.
6. D-Glyceraldehyde 3-phosphate <=> 3-Phospho-D-glyceroyl phosphate. Reaction R01061 (gap), as in step 5 of module M00003.
7. 3-Phospho-D-glyceroyl phosphate <=> 3-Phospho-D-glycerate. Reaction R01512 (pgk), as in step 4 of module M00003.
8. 3-Phospho-D-glycerate <=> 2-Phospho-D-glycerate. Reaction R01518 (gpmA), as in step 3 of module M00003.
9. 2-Phospho-D-glycerate <=> Phosphoenolpyruvate. Reaction R00658 (eno), as in step 2 of module M00003.
10. Phosphoenolpyruvate => Pyruvate. ATP + Pyruvate <=> ADP + Phosphoenolpyruvate (R00200, EC 2.7.1.40). Catalysed by pyruvate kinase: pykA (BN406_02647).

[Further reactions]
- alpha-D-Glucose <=> beta-D-Glucose (R01602, EC 5.1.3.3). Catalysed by aldose 1-epimerase: galM (BN406_02981), BN406_05048.
- beta-D-Glucose => beta-D-Glucose 6-phosphate. ATP + beta-D-Glucose <=> ADP + beta-D-Glucose 6-phosphate (R01600, EC 2.7.1.2). Catalysed by glucokinase: glk.
- alpha-D-Glucose 6-phosphate <=> beta-D-Glucose 6-phosphate (R02739, EC 5.3.1.9). Catalysed by glucose-6-phosphate isomerase: pgi; glucose-6-phosphate isomerase, archaeal: pgiA1, pgiA2.
- alpha-D-Glucose 6-phosphate <=> beta-D-Fructose 6-phosphate (R02740, EC 5.3.1.9). Catalysed by glucose-6-phosphate isomerase: pgi; glucose-6-phosphate isomerase, archaeal: pgiA1, pgiA2.
- D-Fructose 6-phosphate <=> D-Fructose 1,6-bisphosphate. Diphosphate + D-Fructose 6-phosphate <=> Orthophosphate + D-Fructose 1,6-bisphosphate (R00764, EC 2.7.1.90). Catalysed by diphosphate-dependent phosphofructokinase: pfk (BN406_02014).
- Pyruvate <=> Phosphoenolpyruvate. ATP + Pyruvate + Orthophosphate <=> AMP + Phosphoenolpyruvate + Diphosphate (R00206, EC 2.7.9.1). Catalysed by pyruvate, orthophosphate dikinase: ppdK (BN406_00588).
- Acetate => Acetyl-CoA. ATP + Acetate + CoA <=> AMP + Diphosphate + Acetyl-CoA (R00235, EC 6.2.1.1). Catalysed by acetyl-CoA synthetase: acsA3 (BN406_02489), acsA2 (BN406_03122).
- Acetaldehyde <=> Acetate. Acetaldehyde + NAD+ + H2O <=> Acetate + NADH + H+ (R00710, EC 1.2.1.3). Catalysed by aldehyde dehydrogenase (NAD+): BN406_02352, BN406_03510, BN406_03712, aldA (BN406_04757), BN406_05853.
- Acetaldehyde <=> Acetate. Acetaldehyde + NADP+ + H2O <=> Acetate + NADPH + H+ (R00711, EC 1.2.1.-). Catalysed by aldehyde dehydrogenase: acoD (BN406_02201).
- Ethanol <=> Acetaldehyde. Ethanol + NADP+ <=> Acetaldehyde + NADPH + H+ (R00746, EC 1.1.1.2). Catalysed by alcohol dehydrogenase (NADP+): adhC2 (BN406_02549).
- Ethanol <=> Acetaldehyde. Ethanol + NAD+ <=> Acetaldehyde + NADH + H+ (R00754, EC 1.1.1.1). Catalysed by alcohol dehydrogenase: BN406_00627; S-(hydroxymethyl)glutathione dehydrogenase / alcohol dehydrogenase: adhI (BN406_01125), adhI (BN406_06487); alcohol dehydrogenase, propanol-preferring: BN406_00627, adhA1 (BN406_04098), adhA3 (BN406_04429).
- D-Glucose 1-phosphate <=> alpha-D-Glucose 6-phosphate (R00959, EC 5.4.2.2). Catalysed by phosphoglucomutase: pgm (BN406_02703).

[Compounds on the reference map, across all species]
Pyruvate; Acetyl-CoA; D-Glucose; Acetate; Oxaloacetate; Thiamin diphosphate; Phosphoenolpyruvate; Acetaldehyde; D-Fructose 6-phosphate; D-Glucose 1-phosphate; Glycerone phosphate; D-Glyceraldehyde 3-phosphate; (S)-Lactate; 3-Phospho-D-glycerate; beta-D-Glucose; 3-Phospho-D-glyceroyl phosphate; alpha-D-Glucose; D-Fructose 1,6-bisphosphate; Ethanol; 2-Phospho-D-glycerate; alpha-D-Glucose 6-phosphate; 2,3-Bisphospho-D-glycerate; beta-D-Glucose 6-phosphate; Salicin; 2-(alpha-Hydroxyethyl)thiamine diphosphate; Arbutin; Arbutin 6-phosphate; Salicin 6-phosphate; Enzyme N6-(lipoyl)lysine; Enzyme N6-(dihydrolipoyl)lysine; [Dihydrolipoyllysine-residue acetyltransferase] S-acetyldihydrolipoyllysine

[Modules complete in this genome]
- Glycolysis, core module involving three-carbon compounds (M00002)
- Gluconeogenesis, oxaloacetate => fructose-6P (M00003)
- Pyruvate oxidation, pyruvate => acetyl-CoA (M00307)

[Related pathways]
- Citrate cycle (TCA cycle); Pentose phosphate pathway; Starch and sucrose metabolism; Pyruvate metabolism; Propanoate metabolism; Carbon fixation by Calvin cycle
